2702.514 (emmamglass/bacterialvaginosis_interactions): genome-scale metabolic model of Gardnerella vaginalis
File 2702.514.sbml in the GitHub repository emmamglass/bacterialvaginosis_interactions.

The model has 820 reactions, 896 metabolites and 427 genes. Metabolites by compartment: cytosol 792, extracellular 104.
The model file names no subsystems; reactions are grouped by the subsystem or pathway that their identifiers have in BiGG, VMH, KEGG or MetaCyc, so a group may be only a fragment of its pathway.

Subsystems (reactions, genes):
- Exchange and demand reactions: 105, 0
- Reactions with no subsystem: 90, 49
- Transport: 65, 0
- Purine metabolism: 60, 55
- Pyrimidine metabolism: 34, 35
- Fatty acid biosynthesis: 33, 6
- Metabolism of xenobiotics by cytochrome P450: 20, 2
- Glycolysis / Gluconeogenesis: 18, 31
- Pentose phosphate pathway: 17, 24
- Cysteine and methionine metabolism: 15, 16
- Phenylalanine, tyrosine and tryptophan biosynthesis: 14, 13
- One carbon pool by folate: 14, 9
- Arginine and proline metabolism: 14, 12
- Starch and sucrose metabolism: 13, 19
- Amino sugar and nucleotide sugar metabolism: 13, 13
- Glycine, serine and threonine metabolism: 12, 12
- Nicotinate and nicotinamide metabolism: 12, 13
- Biosynthesis of unsaturated fatty acids: 11, 2
- Porphyrin and chlorophyll metabolism: 9, 10
- Terpenoid backbone biosynthesis: 9, 7
- Alanine, aspartate and glutamate metabolism: 9, 13
- Pantothenate and CoA biosynthesis: 9, 7
- Folate biosynthesis: 8, 5
- Thiamine metabolism: 8, 7
- Peptidoglycan biosynthesis: 8, 6
- Galactose metabolism: 7, 19
- Ubiquinone and other terpenoid-quinone biosynthesis: 7, 4
- Fructose and mannose metabolism: 7, 7
- Glycerophospholipid metabolism: 7, 6
- Pentose and glucuronate interconversions: 7, 7
- Phenylalanine metabolism: 6, 10
- Sphingolipid metabolism: 6, 7
- Streptomycin biosynthesis: 6, 11
- Drug metabolism - other enzymes: 6, 5
- Glycerolipid metabolism: 6, 7
- Propanoate metabolism: 5, 6
- Tyrosine metabolism: 5, 5
- Selenocompound metabolism: 4, 11
- Aminobenzoate degradation: 4, 5
- Primary bile acid biosynthesis: 4, 1
- Vitamin B6 metabolism: 4, 2
- Valine, leucine and isoleucine degradation: 4, 3
- Pyruvate metabolism: 4, 4
- Drug metabolism - cytochrome P450: 4, 2
- Riboflavin metabolism: 4, 3
- D-Glutamine and D-glutamate metabolism: 3, 4
- Lysine biosynthesis: 3, 5
- Glyoxylate and dicarboxylate metabolism: 3, 4
- Nitrogen metabolism: 3, 5
- Citrate cycle (TCA cycle): 3, 3
- Carbon fixation in photosynthetic organisms: 3, 4
- Methane metabolism: 3, 3
- Taurine and hypotaurine metabolism: 3, 2
- Valine, leucine and isoleucine biosynthesis: 3, 3
- Chloroalkane and chloroalkene degradation: 2, 3
- Inositol phosphate metabolism: 2, 1
- Naphthalene degradation: 2, 2
- Fatty Acid Degradation: 2, 3
- Butanoate metabolism: 2, 2
- Tryptophan metabolism: 2, 3
- D-Alanine metabolism: 2, 4
- Biotin metabolism: 2, 2
- Aminoacyl-tRNA biosynthesis: 2, 4
- Fatty acid elongation: 2, 2
- Cyanoamino acid metabolism: 2, 2
- Glutathione metabolism: 2, 1
- hypotaurine degradation: 2, 0
- archaetidylserine and archaetidylethanolamine biosynthesis: 2, 0
- pyoverdine I biosynthesis: 2, 0
- Carotenoid biosynthesis: 2, 0
- Steroid hormone biosynthesis: 1, 1
- Glycosphingolipid biosynthesis - ganglio series: 1, 4
- Butirosin and neomycin biosynthesis: 1, 1
- S-methyl-5'-thioadenosine degradation III: 1, 1
- base-degraded thiamine salvage: 1, 1
- Styrene degradation: 1, 2
- glycerol degradation V: 1, 1
- ribose phosphorylation: 1, 1
- enterobacterial common antigen biosynthesis: 1, 1
- Histidine metabolism: 1, 1
- cyanate degradation: 1, 2
- molybdenum cofactor biosynthesis: 1, 3
- Chlorocyclohexane and chlorobenzene degradation: 1, 1
- Phenylpropanoid biosynthesis: 1, 2
- superpathway of seleno-compound metabolism: 1, 2
- lactose degradation II: 1, 4
- Biosynthesis of ansamycins: 1, 2
- Synthesis and degradation of ketone bodies: 1, 1
- phenazine-1-carboxylate biosynthesis: 1, 1
- Ascorbate and aldarate metabolism: 1, 1
- Retinol metabolism: 1, 1
- Limonene and pinene degradation: 1, 1
- Caprolactam degradation: 1, 1
- Sulfur metabolism: 1, 1
- superpathway of ergosterol biosynthesis I: 1, 0
- L-proline biosynthesis II (from arginine): 1, 0
- fructoselysine and psicoselysine degradation: 1, 0
- L-methionine biosynthesis IV (archaea): 1, 0
- poly(ribitol phosphate) wall teichoic acid biosynthesis I (B. subtilis): 1, 0
- assimilatory sulfate reduction II: 1, 0
- cellulose degradation I (cellulosome): 1, 0
- indole-3-acetate degradation: 1, 0
- iron reduction and absorption: 1, 0
- hydrogen production I: 1, 0

Biomass reaction Biomass Reaction: 0.4 Protein biosynthesis + 0.15 RNA transcription + 0.05 DNA replication + 0.05 Lipid + 0.2 Cell Wall polymer + 0.2 Cofactor Pool + 20 H2O + 20 ATP => Biomass + 20 ADP + 20 Phosphate